NA (lgerlin/xfas-metabolic-model): Tyrosine, Tryptophan, and Phenylalanine Metabolism
Organism: an organism or community that the file does not name
16 reactions and 13 genes.
The model file names no subsystems; reactions are grouped by the subsystem or pathway that their identifiers have in BiGG, VMH, KEGG or MetaCyc, so a group may be only a fragment of its pathway.

1. Tryptophan synthase (indole) (TRPS2), EC 4.2.1.122, 4.2.1.20
   L_Serine + Indole → H2O + L_Tryptophan  (cytosol)
   Genes: XFCFBP8418_003820

2. 3-deoxy-D-arabino-heptulosonate 7-phosphate synthetase (DDPA), EC 2.5.1.54
   D Erythrose 4 phosphate + H2O + Phosphoenolpyruvate → 2 Dehydro 3 deoxy D arabino heptonate 7 phosphate + Phosphate  (cytosol)
   Genes: XFCFBP8418_014390

3. 3-dehydroquinate synthase (DHQS), EC 4.2.3.4
   2 Dehydro 3 deoxy D arabino heptonate 7 phosphate → 3_Dehydroquinate + Phosphate  (cytosol)
   Genes: XFCFBP8418_004170

4. Quinate dehydrogenase (QUINDH), EC 1.1.1.24, 1.1.1.282
   NAD+ + Quinate → 3_Dehydroquinate + Nicotinamide adenine dinucleotide reduced + 2 proton H  (cytosol)
   Genes: XFCFBP8418_006320

5. Prephenate dehydratase (PPNDH), EC 4.2.1.51, 4.2.1.91
   proton H + Prephenate → CO2 + H2O + Phenylpyruvate  (cytosol)
   Genes: XFCFBP8418_021090

6. Phenylalanine transaminase (PHETA1), EC 2.6.1.1, 2.6.1.5, 2.6.1.57
   2_Oxoglutarate + L_Phenylalanine ⇌ Phenylpyruvate + L_Glutamate  (cytosol)
   Genes: XFCFBP8418_014480

7. Tyrosine transaminase (TYRTA), EC 2.6.1.1, 2.6.1.5, 2.6.1.57
   2_Oxoglutarate + L_Tyrosine ⇌ L_Glutamate + 3 4 Hydroxyphenyl pyruvate  (cytosol)
   Genes: (XFCFBP8418_020310) or (XFCFBP8418_014480)

8. Shikimate dehydrogenase (SHK3Dr), EC 1.1.1.25, 1.1.1.282
   Nicotinamide adenine dinucleotide phosphate reduced + proton H + 3_Dehydroshikimate ⇌ Shikimate + NADP+  (cytosol)
   Genes: XFCFBP8418_006320

9. Shikimate kinase (SHKK), EC 2.7.1.71
   Shikimate + ATP → ADP + proton H + Shikimate 5-phosphate  (cytosol)
   Genes: XFCFBP8418_004160

10. Indole-3-glycerol-phosphate synthase (IGPS), EC 4.1.1.48
   proton H + 1 2 Carboxyphenylamino 1 deoxy D ribulose 5 phosphate → CO2 + H2O + C 3 Indolyl glycerol 3 phosphate  (cytosol)
   Genes: XFCFBP8418_026720

11. 3-phosphoshikimate 1-carboxyvinyltransferase (PSCVT), EC 2.5.1.19
   Phosphoenolpyruvate + Shikimate 5-phosphate ⇌ Phosphate + 5 O 1 Carboxyvinyl 3 phosphoshikimate  (cytosol)
   Genes: XFCFBP8418_021080

12. Chorismate synthase (CHORS), EC 4.2.3.5
   5 O 1 Carboxyvinyl 3 phosphoshikimate → chorismate + Phosphate  (cytosol)
   Genes: XFCFBP8418_003900

13. Anthranilate synthase (ANS), EC 4.1.3.27
   L_Glutamine + chorismate → L_Glutamate + Anthranilate + proton H + Pyruvate  (cytosol)
   Genes: XFCFBP8418_026730

14. Anthranilate phosphoribosyltransferase (ANPRT), EC 2.4.2.18
   Anthranilate + 5 Phospho alpha D ribose 1 diphosphate → Diphosphate + N 5 Phospho D ribosyl anthranilate  (cytosol)
   Genes: XFCFBP8418_026730

15. Chorismate mutase (CHORM), EC 5.4.99.5
   chorismate → Prephenate  (cytosol)
   Genes: XFCFBP8418_021090

16. Prephenate dehydrogenase (PPND), EC 1.3.1.12
   Prephenate + NAD+ → CO2 + 3 4 Hydroxyphenyl pyruvate + Nicotinamide adenine dinucleotide reduced  (cytosol)
   Genes: XFCFBP8418_021200